A KEGG organism pathway
Organism: Limosilactobacillus vaginalis (Prokaryotes > Bacteria > Bacilli > Limosilactobacillus)
Projected from a reference pathway through KEGG orthologs, so not all of it need apply to this organism.

## Reaction sequence 1
1) beta-D-Glucose 6-phosphate <=> D-Glucono-1,5-lactone 6-phosphate. beta-D-Glucose 6-phosphate + NADP+ <=> D-Glucono-1,5-lactone 6-phosphate + NADPH + H+ (R02736, EC 1.1.1.363, 1.1.1.49). Catalysed by glucose-6-phosphate 1-dehydrogenase: LV515_08685. Alternatively: beta-D-Glucose 6-phosphate + NAD+ <=> D-Glucono-1,5-lactone 6-phosphate + NADH + H+ (R10907, EC 1.1.1.363). Catalysed by glucose-6-phosphate 1-dehydrogenase: LV515_08685.
2) D-Glucono-1,5-lactone 6-phosphate <=> 6-Phospho-D-gluconate. D-Glucono-1,5-lactone 6-phosphate + H2O <=> 6-Phospho-D-gluconate (R02035, EC 3.1.1.31). Catalysed by 6-phosphogluconolactonase: LV515_02955.
3) 6-Phospho-D-gluconate <=> D-Ribulose 5-phosphate. 6-Phospho-D-gluconate + NADP+ <=> D-Ribulose 5-phosphate + CO2 + NADPH + H+ (R01528, EC 1.1.1.44). Catalysed by 6-phosphogluconate dehydrogenase: gnd (LV515_02595), gndA (LV515_08690). Alternatively: 6-Phospho-D-gluconate + NAD+ <=> D-Ribulose 5-phosphate + CO2 + NADH + H+ (R10221, EC 1.1.1.343). Catalysed by 6-phosphogluconate dehydrogenase: gnd, gndA.

## Reaction sequence 2
1) Acetyl-CoA <=> Acetyl phosphate. Acetyl-CoA + Orthophosphate <=> CoA + Acetyl phosphate (R00230, EC 2.3.1.8). Catalysed by phosphate acetyltransferase: pta (LV515_01985).
2) Acetyl phosphate <=> Acetate. ATP + Acetate <=> ADP + Acetyl phosphate (R00315, EC 2.7.2.1). Catalysed by acetate kinase: LV515_02740.

## Reaction sequence 3 (genes listed for only part of it)
1) beta-D-Glucose 6-phosphate <=> D-Glucono-1,5-lactone 6-phosphate. Reaction R02736 (LV515_08685), as in step 1 of reaction sequence 1. Alternatively: Reaction R10907 (LV515_08685), as in step 1 of reaction sequence 1.
2) D-Glucono-1,5-lactone 6-phosphate <=> 6-Phospho-D-gluconate. Reaction R02035 (LV515_02955), as in step 2 of reaction sequence 1.
3) 6-Phospho-D-gluconate <=> D-Ribulose 5-phosphate. Reaction R01528 (gnd, gndA), as in step 3 of reaction sequence 1. Alternatively: Reaction R10221 (gnd, gndA), as in step 3 of reaction sequence 1.
4) D-Ribulose 5-phosphate <=> D-Xylulose 5-phosphate (R01529, EC 5.1.3.1). Catalysed by ribulose-phosphate 3-epimerase: LV515_05610.
5) From the product of step 3: D-Ribulose 5-phosphate <=> D-Ribose 5-phosphate. D-Ribose 5-phosphate <=> D-Ribulose 5-phosphate (R01056, EC 5.3.1.6). Catalysed by ribose 5-phosphate isomerase A: rpiA (LV515_01485).
6) D-Ribose 5-phosphate + D-Xylulose 5-phosphate <=> Sedoheptulose 7-phosphate + D-Glyceraldehyde 3-phosphate. Reaction R01641. No gene is listed for this step.
7) Sedoheptulose 7-phosphate + D-Glyceraldehyde 3-phosphate <=> D-Erythrose 4-phosphate + D-Fructose 6-phosphate. Reaction R08575. No gene is listed for this step.
8) D-Erythrose 4-phosphate + D-Xylulose 5-phosphate <=> D-Fructose 6-phosphate + D-Glyceraldehyde 3-phosphate. Reaction R01067. No gene is listed for this step.
9) D-Fructose 6-phosphate <=> alpha-D-Glucose 6-phosphate. alpha-D-Glucose 6-phosphate <=> D-Fructose 6-phosphate (R13199, EC 5.3.1.9). Catalysed by glucose-6-phosphate isomerase: LV515_00855, LV515_02105.
10) alpha-D-Glucose 6-phosphate <=> beta-D-Glucose 6-phosphate (R02739, EC 5.3.1.9). Catalysed by glucose-6-phosphate isomerase: LV515_00855, LV515_02105.

## Further reactions
- Acetyl-CoA <=> Malonyl-CoA. ATP + Acetyl-CoA + HCO3- <=> ADP + Orthophosphate + Malonyl-CoA (R00742, EC 6.4.1.2). Catalysed by acetyl-CoA carboxylase, biotin carboxylase subunit: accC (LV515_09280); acetyl-CoA carboxylase carboxyl transferase subunit alpha: LV515_09270; acetyl-CoA carboxylase carboxyl transferase subunit beta: LV515_09275; acetyl-CoA carboxylase biotin carboxyl carrier protein: accB (LV515_09290).
- Fumarate <=> (S)-Malate. (S)-Malate <=> Fumarate + H2O (R01082, EC 4.2.1.2). Catalysed by fumarate hydratase, class II: LV515_07890.
- (S)-3-Hydroxybutanoyl-CoA <=> Acetoacetyl-CoA. (S)-3-Hydroxybutanoyl-CoA + NAD+ <=> Acetoacetyl-CoA + NADH + H+ (R01975, EC 1.1.1.35). Catalysed by 3-hydroxyacyl-CoA dehydrogenase: LV515_07955.
- Acetoacetyl-CoA <=> Acetyl-CoA. 2 Acetyl-CoA <=> CoA + Acetoacetyl-CoA (R00238, EC 2.3.1.9). Catalysed by acetyl-CoA C-acetyltransferase: LV515_09105.
- 2-Hydroxymuconate <=> gamma-Oxalocrotonate (R03966, EC 5.3.2.6). Catalysed by 4-oxalocrotonate tautomerase: LV515_05040.
- Acetaldehyde <=> Acetyl-CoA. Acetaldehyde + CoA + NAD+ <=> Acetyl-CoA + NADH + H+ (R00228, EC 1.2.1.10). Catalysed by acetaldehyde dehydrogenase / alcohol dehydrogenase: adhE (LV515_01640).
- 2-Hydroxy-5-methyl-cis,cis-muconate <=> 2-Oxo-5-methyl-cis-muconate (R05389, EC 5.3.2.6). Catalysed by 4-oxalocrotonate tautomerase: LV515_05040.
- 3-Phospho-D-glycerate <=> 3-Phospho-D-glyceroyl phosphate. ATP + 3-Phospho-D-glycerate <=> ADP + 3-Phospho-D-glyceroyl phosphate (R01512, EC 2.7.2.3). Catalysed by phosphoglycerate kinase: pgk (LV515_01930).
- 3-Phospho-D-glyceroyl phosphate <=> D-Glyceraldehyde 3-phosphate. D-Glyceraldehyde 3-phosphate + Orthophosphate + NAD+ <=> 3-Phospho-D-glyceroyl phosphate + NADH + H+ (R01061, EC 1.2.1.12). Catalysed by glyceraldehyde 3-phosphate dehydrogenase (phosphorylating): gap (LV515_01925).
- D-Glyceraldehyde 3-phosphate <=> Glycerone phosphate (R01015, EC 5.3.1.1). Catalysed by triosephosphate isomerase (TIM): LV515_01935, LV515_04105.
- Glycine <=> L-Serine. 5,10-Methylenetetrahydrofolate + Glycine + H2O <=> Tetrahydrofolate + L-Serine (R00945, EC 2.1.2.1). Catalysed by glycine hydroxymethyltransferase: LV515_08050.
- 2-Phospho-D-glycerate <=> Phosphoenolpyruvate. 2-Phospho-D-glycerate <=> Phosphoenolpyruvate + H2O (R00658, EC 4.2.1.11). Catalysed by enolase 1/2/3: LV515_01940.
- 4-Methylbenzyl alcohol <=> p-Tolualdehyde. 4-Methylbenzyl alcohol + NAD+ <=> p-Tolualdehyde + NADH + H+ (R05282, EC 1.1.1.90). Catalysed by aryl-alcohol dehydrogenase: LV515_00080, LV515_04845.
- 2-Methylbenzyl alcohol <=> 2-Methylbenzaldehyde. 2-Methylbenzyl alcohol + NAD+ <=> 2-Methylbenzaldehyde + NADH + H+ (R05348, EC 1.1.1.90). Catalysed by aryl-alcohol dehydrogenase: LV515_00080, LV515_04845.
- 3-Methylbenzyl alcohol <=> 3-Methylbenzaldehyde. 3-Methylbenzyl alcohol + NAD+ <=> 3-Methylbenzaldehyde + NADH + H+ (R05347, EC 1.1.1.90). Catalysed by aryl-alcohol dehydrogenase: LV515_00080, LV515_04845.
- (3S)-3-Hydroxyadipyl-CoA <=> 3-Oxoadipyl-CoA. (3S)-3-Hydroxyadipyl-CoA + NAD+ <=> 3-Oxoadipyl-CoA + NADH + H+ (R06941, EC 1.1.1.35). Catalysed by 3-hydroxyacyl-CoA dehydrogenase: LV515_07955.
- Formate + Tetrahydrofolate <=> 10-Formyltetrahydrofolate. Tetrahydrofolate + Formate + ATP <=> ADP + Orthophosphate + 10-Formyltetrahydrofolate (R00943, EC 6.3.4.3). Catalysed by formate--tetrahydrofolate ligase: LV515_01510.
- 10-Formyltetrahydrofolate <=> 5,10-Methenyltetrahydrofolate. 5,10-Methenyltetrahydrofolate + H2O <=> 10-Formyltetrahydrofolate + H+ (R01655, EC 3.5.4.9). Catalysed by methylenetetrahydrofolate dehydrogenase (NADP+) / methenyltetrahydrofolate cyclohydrolase: folD (LV515_05695).
- 5,10-Methenyltetrahydrofolate <=> 5,10-Methylenetetrahydrofolate. 5,10-Methylenetetrahydrofolate + NADP+ <=> 5,10-Methenyltetrahydrofolate + NADPH (R01220, EC 1.5.1.5). Catalysed by methylenetetrahydrofolate dehydrogenase (NADP+) / methenyltetrahydrofolate cyclohydrolase: folD.
- 5,10-Methylenetetrahydrofolate <=> 5-Methyltetrahydrofolate. 5-Methyltetrahydrofolate + NAD+ <=> 5,10-Methylenetetrahydrofolate + NADH + H+ (R07168, EC 1.5.1.54). Catalysed by methylenetetrahydrofolate reductase (NADH): metF (LV515_08375).
- D-Galactonate <=> 2-Dehydro-3-deoxy-D-galactonate. D-Galactonate <=> 2-Dehydro-3-deoxy-D-galactonate + H2O (R03033, EC 4.2.1.6). Catalysed by galactonate dehydratase: LV515_00900, LV515_04435.
- L-Aspartate <=> 4-Phospho-L-aspartate. ATP + L-Aspartate <=> ADP + 4-Phospho-L-aspartate (R00480, EC 2.7.2.4). Catalysed by aspartate kinase: LV515_04690.
- 4-Phospho-L-aspartate <=> L-Aspartate 4-semialdehyde. L-Aspartate 4-semialdehyde + Orthophosphate + NADP+ <=> 4-Phospho-L-aspartate + NADPH + H+ (R02291, EC 1.2.1.11). Catalysed by aspartate-semialdehyde dehydrogenase: asd (LV515_04650).
- Benzyl alcohol <=> Benzaldehyde. Benzyl alcohol + NAD+ <=> Benzaldehyde + NADH + H+ (R01763, EC 1.1.1.90). Catalysed by aryl-alcohol dehydrogenase: LV515_00080, LV515_04845.
- Pyruvate <=> Phosphoenolpyruvate. ATP + Pyruvate <=> ADP + Phosphoenolpyruvate (R00200, EC 2.7.1.40). Catalysed by pyruvate kinase: pyk (LV515_03885).
- Pyruvate <=> Acetyl-CoA. Pyruvate + CoA + NAD+ <=> Acetyl-CoA + CO2 + NADH + H+ (R00209, EC 1.2.1.104). Catalysed by pyruvate dehydrogenase E1 component subunit alpha: pdhA (LV515_03155); pyruvate dehydrogenase E1 component subunit beta: LV515_03160; dihydrolipoyl dehydrogenase: lpdA (LV515_03170); pyruvate dehydrogenase E2 component (dihydrolipoyllysine-residue acetyltransferase): LV515_03165.
- 2-Oxoglutarate <=> Succinyl-CoA. 2-Oxoglutarate + CoA + NAD+ <=> Succinyl-CoA + CO2 + NADH + H+ (R08549, EC 1.2.1.105). Catalysed by dihydrolipoyl dehydrogenase: lpdA.
- D-Fructose 6-phosphate <=> D-Erythrose 4-phosphate. D-Fructose 6-phosphate + Orthophosphate <=> Acetyl phosphate + D-Erythrose 4-phosphate + H2O (R00761, EC 4.1.2.22). Catalysed by xylulose-5-phosphate/fructose-6-phosphate phosphoketolase: LV515_08620.
- D-Ribose 5-phosphate <=> 5-Phospho-alpha-D-ribose 1-diphosphate. ATP + D-Ribose 5-phosphate <=> AMP + 5-Phospho-alpha-D-ribose 1-diphosphate (R01049, EC 2.7.6.1). Catalysed by ribose-phosphate pyrophosphokinase: LV515_01075, prs (LV515_03110).
- L-Serine <=> 5,10-Methylenetetrahydromethanopterin. L-Serine + 5,6,7,8-Tetrahydromethanopterin <=> 5,10-Methylenetetrahydromethanopterin + Glycine + H2O (R09099, EC 2.1.2.1). Catalysed by glycine hydroxymethyltransferase: LV515_08050.
- 2-Phospho-D-glycerate <=> 3-Phospho-D-glycerate (R01518, EC 5.4.2.11). Catalysed by 2,3-bisphosphoglycerate-dependent phosphoglycerate mutase: LV515_00645, LV515_01440.
- alpha-D-Glucose 6-phosphate <=> beta-D-Fructose 6-phosphate (R02740, EC 5.3.1.9). Catalysed by glucose-6-phosphate isomerase: LV515_00855, LV515_02105.
- D-Gluconic acid <=> 6-Phospho-D-gluconate. ATP + D-Gluconic acid <=> ADP + 6-Phospho-D-gluconate (R01737, EC 2.7.1.12). Catalysed by gluconokinase: LV515_00960.
- L-Aspartate 4-semialdehyde <=> (2S,4S)-4-Hydroxy-2,3,4,5-tetrahydrodipicolinate. L-Aspartate 4-semialdehyde + Pyruvate <=> (2S,4S)-4-Hydroxy-2,3,4,5-tetrahydrodipicolinate + H2O (R10147, EC 4.3.3.7). Catalysed by 4-hydroxy-tetrahydrodipicolinate synthase: dapA (LV515_04665).
- Ammonia <=> L-Glutamine. ATP + L-Glutamate + Ammonia <=> ADP + Orthophosphate + L-Glutamine (R00253, EC 6.3.1.2). Catalysed by glutamine synthetase: glnA (LV515_05785).
- Acrylic acid <=> Acrylamide. Acrylic acid + Ammonia <=> Acrylamide + H2O (R05551, EC 3.5.1.4). Catalysed by amidase: LV515_04745.
- 3'-Phosphoadenylyl sulfate <=> Adenylyl sulfate. 3'-Phosphoadenylyl sulfate + H2O <=> Adenylyl sulfate + Orthophosphate (R00508, EC 3.1.3.7). Catalysed by bifunctional oligoribonuclease and PAP phosphatase NrnA: LV515_02600.
- O-Succinyl-L-homoserine + Hydrogen sulfide <=> L-Homocysteine + Succinate (R01288, EC 2.5.1.48). Catalysed by cystathionine gamma-synthase: LV515_00940.
- Carbamoyl phosphate <=> Ammonia + CO2. ATP + Ammonia + HCO3- <=> ADP + Carbamoyl phosphate + H2O (R00150, EC 2.7.2.2). Catalysed by carbamate kinase: arcC (LV515_02125).
- D-Glucose 1-phosphate <=> UDP-glucose. UTP + D-Glucose 1-phosphate <=> Diphosphate + UDP-glucose (R00289, EC 2.7.7.9). Catalysed by UTP--glucose-1-phosphate uridylyltransferase: galU (LV515_01870).
- (R)-Lactate <=> Pyruvate. (R)-Lactate + NAD+ <=> Pyruvate + NADH + H+ (R00704, EC 1.1.1.28). Catalysed by D-lactate dehydrogenase: LV515_04085, LV515_08160, LV515_08885.
- Ethanol <=> Acetaldehyde. Ethanol + NAD+ <=> Acetaldehyde + NADH + H+ (R00754, EC 1.1.1.1). Catalysed by acetaldehyde dehydrogenase / alcohol dehydrogenase: adhE; alcohol dehydrogenase, propanol-preferring: adhP (LV515_05155), adhP (LV515_07670), LV515_07900.
- alpha-D-Glucose <=> beta-D-Glucose (R01602, EC 5.1.3.3). Catalysed by aldose 1-epimerase: LV515_07915.
- beta-D-Glucose <=> beta-D-Glucose 6-phosphate. ATP + beta-D-Glucose <=> ADP + beta-D-Glucose 6-phosphate (R01600, EC 2.7.1.2). Catalysed by glucokinase: LV515_05805.
- alpha-D-Glucose <=> alpha-D-Glucose 6-phosphate. ATP + alpha-D-Glucose <=> ADP + alpha-D-Glucose 6-phosphate (R01786, EC 2.7.1.2). Catalysed by glucokinase: LV515_05805.
- D-Glucose 1-phosphate <=> alpha-D-Glucose 6-phosphate (R00959, EC 5.4.2.2). Catalysed by phosphoglucomutase: LV515_01885.
- Butanal <=> Butanoyl-CoA. Butanal + CoA + NAD+ <=> Butanoyl-CoA + NADH + H+ (R01172, EC 1.2.1.10). Catalysed by acetaldehyde dehydrogenase / alcohol dehydrogenase: adhE.
- Benzoyl phosphate <=> Benzoate. Benzoyl phosphate + H2O <=> Benzoate + Orthophosphate (R01421, EC 3.6.1.7). Catalysed by acylphosphatase: LV515_05880.
- L-Homoserine <=> O-Phospho-L-homoserine. ATP + L-Homoserine <=> ADP + O-Phospho-L-homoserine (R01771, EC 2.7.1.39). Catalysed by homoserine kinase: LV515_04245.
- O-Phospho-L-homoserine <=> L-Threonine. O-Phospho-L-homoserine + H2O <=> L-Threonine + Orthophosphate (R01466, EC 4.2.3.1). Catalysed by threonine synthase: LV515_04235.
- L-Homoserine <=> L-Aspartate 4-semialdehyde. L-Homoserine + NAD+ <=> L-Aspartate 4-semialdehyde + NADH + H+ (R01773, EC 1.1.1.3). Catalysed by homoserine dehydrogenase: LV515_00585, LV515_04240.
- L-Homoserine <=> L-Aspartate 4-semialdehyde. L-Homoserine + NADP+ <=> L-Aspartate 4-semialdehyde + NADPH + H+ (R01775, EC 1.1.1.3). Catalysed by homoserine dehydrogenase: LV515_00585, LV515_04240.
- L-Homoserine <=> O-Succinyl-L-homoserine. Succinyl-CoA + L-Homoserine <=> CoA + O-Succinyl-L-homoserine (R01777, EC 2.3.1.46). Catalysed by homoserine O-succinyltransferase/O-acetyltransferase: LV515_00595.
- (S)-Lactate <=> Pyruvate. (S)-Lactate + NAD+ <=> Pyruvate + NADH + H+ (R00703, EC 1.1.1.27). Catalysed by L-lactate dehydrogenase: LV515_03640, LV515_03715, LV515_06110, LV515_07135, LV515_09170.
- (S)-Lactate <=> (S)-Malate. (S)-Malate <=> (S)-Lactate + CO2 (R11074, EC 4.1.1.101). Catalysed by malolactic enzyme: maeA (LV515_01475).
- N-Succinyl-LL-2,6-diaminoheptanedioate <=> LL-2,6-Diaminoheptanedioate. N-Succinyl-LL-2,6-diaminoheptanedioate + H2O <=> Succinate + LL-2,6-Diaminoheptanedioate (R02734, EC 3.5.1.18). Catalysed by succinyl-diaminopimelate desuccinylase: LV515_03320, LV515_03410, LV515_08740.
- LL-2,6-Diaminoheptanedioate <=> meso-2,6-Diaminoheptanedioate (R02735, EC 5.1.1.7). Catalysed by diaminopimelate epimerase: LV515_04695.
- 2-Carboxy-2,5-dihydro-5-oxofuran-2-acetate <=> 2-Oxo-2,3-dihydrofuran-5-acetate. 2-Carboxy-2,5-dihydro-5-oxofuran-2-acetate <=> 2-Oxo-2,3-dihydrofuran-5-acetate + CO2 (R03470, EC 4.1.1.44). Catalysed by 4-carboxymuconolactone decarboxylase: LV515_04285.
- 3-Hydroxy-5-methylhex-4-enoyl-CoA <=> 5-Methyl-3-oxo-4-hexenoyl-CoA. 3-Hydroxy-5-methylhex-4-enoyl-CoA + NAD+ <=> 5-Methyl-3-oxo-4-hexenoyl-CoA + NADH + H+ (R08094, EC 1.1.1.35). Catalysed by 3-hydroxyacyl-CoA dehydrogenase: LV515_07955.
- 2,3,4,5-Tetrahydrodipicolinate <=> (2S,4S)-4-Hydroxy-2,3,4,5-tetrahydrodipicolinate. 2,3,4,5-Tetrahydrodipicolinate + NAD+ + H2O <=> (2S,4S)-4-Hydroxy-2,3,4,5-tetrahydrodipicolinate + NADH + H+ (R04198, EC 1.17.1.8). Catalysed by 4-hydroxy-tetrahydrodipicolinate reductase: LV515_04660.
- 2,3,4,5-Tetrahydrodipicolinate <=> (2S,4S)-4-Hydroxy-2,3,4,5-tetrahydrodipicolinate. 2,3,4,5-Tetrahydrodipicolinate + NADP+ + H2O <=> (2S,4S)-4-Hydroxy-2,3,4,5-tetrahydrodipicolinate + NADPH + H+ (R04199, EC 1.17.1.8). Catalysed by 4-hydroxy-tetrahydrodipicolinate reductase: LV515_04660.
- Chloroacetic acid <=> Glycolate. Chloroacetic acid + H2O <=> Glycolate + Hydrochloric acid (R05287, EC 3.8.1.2). Catalysed by 2-haloacid dehalogenase: LV515_03645.
- trans-3-Chloro-2-propene-1-ol <=> trans-3-Chloroallyl aldehyde. trans-3-Chloro-2-propene-1-ol + NAD+ <=> trans-3-Chloroallyl aldehyde + NADH + H+ (R05233, EC 1.1.1.1). Catalysed by acetaldehyde dehydrogenase / alcohol dehydrogenase: adhE; alcohol dehydrogenase, propanol-preferring: adhP, LV515_07900.
- cis-3-Chloro-2-propene-1-ol <=> cis-3-Chloroallyl aldehyde. cis-3-Chloro-2-propene-1-ol + NAD+ <=> cis-3-Chloroallyl aldehyde + NADH + H+ (R05234, EC 1.1.1.1). Catalysed by acetaldehyde dehydrogenase / alcohol dehydrogenase: adhE; alcohol dehydrogenase, propanol-preferring: adhP, LV515_07900.
- 1-Hydroxymethylnaphthalene <=> 1-Naphthaldehyde. 1-Hydroxymethylnaphthalene + NAD+ <=> 1-Naphthaldehyde + NADH + H+ (R06917, EC 1.1.1.1). Catalysed by acetaldehyde dehydrogenase / alcohol dehydrogenase: adhE; alcohol dehydrogenase, propanol-preferring: adhP, LV515_07900.
- (2-Naphthyl)methanol <=> 2-Naphthaldehyde. (2-Naphthyl)methanol + NAD+ <=> 2-Naphthaldehyde + NADH + H+ (R06927, EC 1.1.1.1). Catalysed by acetaldehyde dehydrogenase / alcohol dehydrogenase: adhE; alcohol dehydrogenase, propanol-preferring: adhP, LV515_07900.
- 2-Phenylacetamide <=> Phenylacetic acid. 2-Phenylacetamide + H2O <=> Phenylacetic acid + Ammonia (R02540, EC 3.5.1.4). Catalysed by amidase: LV515_04745.
- Benzamide <=> Benzoate. Benzamide + H2O <=> Benzoate + Ammonia (R05590, EC 3.5.1.4). Catalysed by amidase: LV515_04745.

This pathway is Microbial metabolism in diverse environments - Limosilactobacillus vaginalis.
KEGG pathway lva01120
Class: Pathway map

## Modules complete in this genome
- Pentose phosphate pathway, oxidative phase, glucose-6P => ribulose-5P (M00006)
- Phosphate acetyltransferase-acetate kinase pathway, acetyl-CoA => acetate (M00579)
